Folate biosynthesis in Collinsella aerofaciens
Subsystem of Collinsella_aerofaciens (ChildrenGutMicrobialGEMs), a genome-scale metabolic model of Collinsella aerofaciens. It holds 11 reactions.

1. GTP 7,8-8,9-dihydrolase (rxn00302), EC 3.5.4.16
   H2O + GTP → Formamidopyrimidine nucleoside triphosphate  (cyrosol)

2. Formamidopyrimidine nucleoside triphosphate 7,8-8,9-dihydrolase (rxn03419), EC 3.5.4.16
   H2O + Formamidopyrimidine nucleoside triphosphate ⇌ H+ + 2,5-Diaminopyrimidine nucleoside triphosphate + Formate  (cyrosol)

3. GTP 7,8-8,9-dihydrolase (rxn03421), EC 3.5.4.16
   2,5-Diaminopyrimidine nucleoside triphosphate ⇌ 2,5-Diamino-6-(5'-triphosphoryl-3',4'-trihydroxy-2'-oxopentyl)- amino-4-oxopyrimidine  (cyrosol)

4. 2-Amino-4-hydroxy-6-(erythro-1,2,3-trihydroxypropyl) (rxn03174), EC 3.5.4.16
   2,5-Diamino-6-(5'-triphosphoryl-3',4'-trihydroxy-2'-oxopentyl)- amino-4-oxopyrimidine → H2O + 7,8-Dihydroneopterin 3'-triphosphate  (cyrosol)

5. 2-Amino-4-hydroxy-6-(erythro-1,2,3-trihydroxypropyl) (rxn03167), EC 3.1.3.1
   3 H2O + 7,8-Dihydroneopterin 3'-triphosphate → 3 H+ + 3 Phosphate + Dihydroneopterin  (cyrosol)

6. 2-Amino-4-hydroxy-6-(D-erythro-1,2,3-trihydroxypropyl)-7,8- (rxn02504), EC 4.1.2.25
   Dihydroneopterin ⇌ 6-hydroxymethyl dihydropterin + Glycolaldehyde  (cyrosol)

7. 2-Amino-4-hydroxy-6-hydroxymethyl-7,8-dihydropteridine:4- (rxn02200), EC 2.5.1.15
   6-hydroxymethyl dihydropterin + ABEE ⇌ H2O + Dihydropteroate  (cyrosol)

8. 7,8-dihydropteroate:L-glutamate ligase (ADP-forming) (rxn01603), EC 6.3.2.12
   ATP + L-Glutamate + Dihydropteroate → H+ + ADP + Phosphate + Dihydrofolate  (cyrosol)

9. ATP:2-amino-4-hydroxy-6-hydroxymethyl-7,8-dihydropteridine (rxn02503), EC 2.7.6.3
   ATP + 6-hydroxymethyl dihydropterin ⇌ AMP + 2-Amino-4-hydroxy-6-hydroxymethyl-7-8-dihydropteridinediphosphate  (cyrosol)

10. 2-Amino-4-hydroxy-6-hydroxymethyl-7,8-dihydropteridine- (rxn02201), EC 2.5.1.15
   ABEE + 2-Amino-4-hydroxy-6-hydroxymethyl-7-8-dihydropteridinediphosphate → PPi + Dihydropteroate  (cyrosol)

11. Tetrahydrofolate:L-glutamate gamma-ligase (ADP-forming) (rxn00689), EC 6.3.2.17
   ATP + L-Glutamate + Tetrahydrofolate → H+ + ADP + Phosphate + THF-L-glutamate  (cyrosol)